A KEGG organism pathway
Organism: Pseudomonas sp. HS6 (Prokaryotes > Bacteria > other Gammaproteobacteria > Pseudomonas)
Derived from the reference map by orthology, which does not show that the pathway is active here.

[Reactions]
N6-Hydroxy-L-lysine => N6-Acetyl-N6-hydroxy-L-lysine. Acetyl-CoA + N6-Hydroxy-L-lysine <=> CoA + N6-Acetyl-N6-hydroxy-L-lysine (R03168, EC 2.3.1.102). Catalysed by acetyl CoA:N6-hydroxylysine acetyl transferase: JJN09_18240.
Links L-Aspartate 4-semialdehyde and L-2,4-Diaminobutanoate. L-Glutamate + L-Aspartate 4-semialdehyde <=> 2-Oxoglutarate + L-2,4-Diaminobutanoate (R06977, EC 2.6.1.76). Catalysed by diaminobutyrate-2-oxoglutarate transaminase: JJN09_18300.

This pathway is Biosynthesis of various siderophores - Pseudomonas sp. HS6.
KEGG pathway pshs00975
Class: Metabolism > Biosynthesis of other secondary metabolites
